alkane biosynthesis I in an organism or community that the file does not name
Subsystem of GCA_002925905.1 (dienerlab/2026_strain_course), a genome-scale metabolic model of an organism or community that the file does not name. It holds 4 reactions and 1 gene.

- ATP + ACP + Myristic acid → PPi + H+ + AMP + Myristoyl-ACP in the cytosol. myristate-[acyl-carrier-protein] ligase (EC 6.2.1.20), encoded by PRDB01000015_1_120.
- ATP + ACP + ddca → PPi + H+ + AMP + Dodecanoyl-ACP in the cytosol. laurate-[acyl-carrier-protein] ligase (EC 6.2.1.20), encoded by PRDB01000015_1_120.
- ATP + ACP + Decanoate → PPi + H+ + AMP + Decanoyl-ACP in the cytosol. acyl-[acyl-carrier-protein] synthetase  (n-C10:0) (EC 6.2.1.20), encoded by PRDB01000015_1_120.
- ATP + ACP + octanoate → PPi + H+ + AMP + Octanoyl-ACP in the cytosol. acyl-[acyl-carrier-protein] synthetase  (n-C8:0) (EC 6.2.1.20), encoded by PRDB01000015_1_120.